One subsystem of Geobacter metallireducens GS-15 (matthiaskoenig/cy3sbml), a genome-scale metabolic model of Geobacter metallireducens GS-15: 18 reactions.
The model file names no subsystems; reactions are grouped by the subsystem or pathway that their identifiers have in BiGG, VMH, KEGG or MetaCyc, so a group may be only a fragment of its pathway.

1. acetylornithine transaminase, EC 2.6.1.11
   N2-Acetyl-L-ornithine + 2-Oxoglutarate <=> L-Glutamate + N-Acetyl-L-glutamate 5-semialdehyde  (cytosol)

2. N-acetyl-g-glutamyl-phosphate reductase, EC 1.2.1.38
   Phosphate + N-Acetyl-L-glutamate 5-semialdehyde + Nicotinamide adenine dinucleotide phosphate <=> Nicotinamide adenine dinucleotide phosphate - reduced + H+ + N-Acetyl-L-glutamyl 5-phosphate  (cytosol)

3. N-acetylglutamate synthase, EC 2.3.1.1
   Acetyl-CoA + L-Glutamate => H+ + N-Acetyl-L-glutamate + Coenzyme A  (cytosol)

4. acetylglutamate kinase, EC 2.7.2.8
   ATP + N-Acetyl-L-glutamate => ADP + N-Acetyl-L-glutamyl 5-phosphate  (cytosol)

5. glutamate 5-kinase, EC 2.7.2.11
   L-Glutamate + ATP => L-Glutamate 5-phosphate + ADP  (cytosol)

6. glutamate-5-semialdehyde dehydrogenase, EC 1.2.1.41
   Nicotinamide adenine dinucleotide phosphate - reduced + H+ + L-Glutamate 5-phosphate => Phosphate + L-Glutamate 5-semialdehyde + Nicotinamide adenine dinucleotide phosphate  (cytosol)

7. L-glutamate 5-semialdehyde dehydratase (spontaneous)
   L-Glutamate 5-semialdehyde => H2O + 1-Pyrroline-5-carboxylate + H+  (cytosol)

8. 1-pyrroline-5-carboxylate dehydrogenase, EC 1.2.1.88, 1.5.1.12
   2 H2O + 1-Pyrroline-5-carboxylate + Nicotinamide adenine dinucleotide => L-Glutamate + H+ + Nicotinamide adenine dinucleotide - reduced  (cytosol)

9. pyrroline-5-carboxylate reductase, EC 1.5.1.2
   Nicotinamide adenine dinucleotide phosphate - reduced + 2 H+ + 1-Pyrroline-5-carboxylate => L-Proline + Nicotinamide adenine dinucleotide phosphate  (cytosol)

10. carbamoyl-phosphate synthase (glutamine-hydrolysing), EC 6.3.5.5
   H2O + 2 ATP + L-Glutamine + Bicarbonate => L-Glutamate + Carbamoyl phosphate + 2 H+ + 2 ADP + Phosphate  (cytosol)

11. ornithine carbamoyltransferase, EC 2.1.3.3
   Carbamoyl phosphate + Ornithine <=> L-Citrulline + H+ + Phosphate  (cytosol)

12. argininosuccinate synthase, EC 6.3.4.5
   L-Citrulline + L-Aspartate + ATP => Diphosphate + N(omega)-(L-Arginino)succinate + H+ + AMP  (cytosol)

13. argininosuccinate lyase, EC 4.3.2.1
   N(omega)-(L-Arginino)succinate <=> Fumarate + L-Arginine  (cytosol)

14. arginine decarboxylase, EC 4.1.1.19
   H+ + L-Arginine => Agmatine + CO2  (cytosol)

15. spermidine synthase, EC 2.5.1.16
   S-Adenosylmethioninamine + Putrescine => H+ + Spermidine + 5-Methylthioadenosine  (cytosol)

16. R 5-methylthioadenosine - phosphorylase, EC 2.4.2.28
   Phosphate + 5-Methylthioadenosine => Adenine + 5-Methylthio-5-deoxy-D-ribose 1-phosphate  (cytosol)

17. 5-methylthioribose-1-phosphate isomerase, EC 5.3.1.23
   5-Methylthio-5-deoxy-D-ribose 1-phosphate => 5-Methylthio-5-deoxy-D-ribulose 1-phosphate  (cytosol)

18. succinate-semialdehyde dehydrogenase (NADP), EC 1.2.1.16, 1.2.1.79
   H2O + Succinic semialdehyde + Nicotinamide adenine dinucleotide phosphate => Nicotinamide adenine dinucleotide phosphate - reduced + 2 H+ + Succinate  (cytosol)

Subsystem: Arginine and proline metabolism